Pentose and glucuronate interconversions in Lactiplantibacillus plantarum
Subsystem of Lactobacillus plantarum strain FlyG11.1.2 (Tjmoutinho/Lactobacillus), a genome-scale metabolic model of Lactiplantibacillus plantarum. It holds 13 reactions and 18 genes.
The model file names no subsystems; reactions are grouped by the subsystem or pathway that their identifiers have in BiGG, VMH, KEGG or MetaCyc, so a group may be only a fragment of its pathway.

1. Xylitol:NAD+ 2-oxidoreductase (D-xylulose-forming), EC 1.1.1.9
   NAD + Xylitol <-> NADH + H+ + D-Lyxulose  (cytosol)
   Genes: 1590_._614_._peg_._108

2. D-xylose aldose-ketose-isomerase, EC 5.3.1.5
   Xylose <-> D-Lyxulose  (cytosol)
   Genes: 1590_._614_._peg_._534

3. ATP:D-ribulose 5-phosphotransferase, EC 2.7.1.16, 2.7.1.47
   ATP + D-Ribulose <-> ADP + H+ + D-Ribulose5-phosphate  (cytosol)
   Genes: 1590_._614_._peg_._3410 or 1590_._614_._peg_._1643

4. UTP:alpha-D-glucose-1-phosphate uridylyltransferase, EC 2.7.7.9
   UTP + Glucose-1-phosphate <-> PPi + UDP-glucose  (cytosol)
   Genes: 1590_._614_._peg_._754

5. rxn05122, EC 3.2.1.67
   H2O + Digalacturonate <-> 2 D-Galacturonate  (cytosol)
   Genes: 1590_._614_._peg_._3179

6. 2-Dehydro-3-deoxy-D-gluconate:NAD+ 5-oxidoreductase, EC 1.1.1.125, 1.1.1.127
   NAD + 2-keto-3-deoxygluconate <-> NADH + H+ + 2,5-Diketo-3-deoxy-D-gluconate  (cytosol)
   Genes: 1590_._614_._peg_._3353 or 1590_._614_._peg_._3353

7. ATP:L-xylulose 1-phosphotransferase, EC 2.7.1.5
   ATP + L-Lyxulose <-> ADP + H+ + L-Xylulose 1-phosphate  (cytosol)
   Genes: 1590_._614_._peg_._3437

8. L-xylulose 1-phosphate glycolaldehyde-lyase (glycerone-phosphate-forming), EC 4.1.2.19
   L-Xylulose 1-phosphate <-> Glycerone-phosphate + Glycolaldehyde  (cytosol)
   Genes: 1590_._614_._peg_._3021 or 1590_._614_._peg_._3405

9. L-Arabitol:NADP+ 1-oxidoreductase, EC 1.1.1.21
   NADP + L-Lyxitol <-> NADPH + H+ + L-Arabinose  (cytosol)
   Genes: 1590_._614_._peg_._1620 or 1590_._614_._peg_._1876 or 1590_._614_._peg_._472

10. L-Arabinose aldose-ketose-isomerase, EC 5.3.1.4
   L-Arabinose <-> L-Ribulose  (cytosol)
   Genes: 1590_._614_._peg_._3408 or 1590_._614_._peg_._2503

11. ATP:L-ribulose 5-phosphotransferase, EC 2.7.1.16
   ATP + L-Ribulose <-> ADP + H+ + L-ribulose-5-phosphate  (cytosol)
   Genes: 1590_._614_._peg_._3410

12. L-ribulose-5-phosphate 4-epimerase, EC 5.1.3.4
   L-ribulose-5-phosphate <-> D-Xylulose5-phosphate  (cytosol)
   Genes: 1590_._614_._peg_._3409

13. L-ribulose-5-phosphate 3-epimerase, EC 5.-.-.-, 5.1.3.1, 5.1.3.22
   L-ribulose-5-phosphate <-> L-Xylulose 5-phosphate  (cytosol)
   Genes: 1590_._614_._peg_._3339 or 1590_._614_._peg_._682

Genes: 1590_._614_._peg_._108, 1590_._614_._peg_._3409, 1590_._614_._peg_._3410, 1590_._614_._peg_._1643, 1590_._614_._peg_._3408, 1590_._614_._peg_._2503, 1590_._614_._peg_._534, 1590_._614_._peg_._754, 1590_._614_._peg_._3179, 1590_._614_._peg_._3353, 1590_._614_._peg_._3437, 1590_._614_._peg_._3339, 1590_._614_._peg_._682, 1590_._614_._peg_._1620, 1590_._614_._peg_._1876, 1590_._614_._peg_._472, 1590_._614_._peg_._3021, 1590_._614_._peg_._3405